One subsystem of AGORA2 Dorea longicatena DSM 13814, a genome-scale metabolic model of Dorea longicatena DSM 13814, version 2.01: 22 reactions and 17 genes.

1. dihydroxy-acid dehydratase (2,3-dihydroxy-3-methylbutanoate), EC 4.2.1.9
   (R)-2,3-Dihydroxy-3-methylbutanoate => 3-methyl-2-oxobutanoate + H2O  (cytosol)
   Genes: 411462.6.649.peg

2. 3-methyl-2-oxobutanoate synthase, EC 2.3.3.13, 4.1.3.12
   3-Carboxy-3-hydroxy-4-methylpentanoate + CoA + H+ <=> 3-methyl-2-oxobutanoate + Acetyl-CoA + H2O  (cytosol)
   Genes: 411462.6.1185.peg

3. Valine Transaminase, EC 2.6.1.42, 2.6.1.6
   2-Oxoglutarate + L-valine <=> 3-methyl-2-oxobutanoate + L-glutamate  (cytosol)
   Genes: 411462.6.942_18.peg

4. Isoleucine Transaminase, EC 2.6.1.42
   2-Oxoglutarate + L-isoleucine <=> 3-methyl-2-oxopentanoate + L-glutamate  (cytosol)
   Genes: 411462.6.942_18.peg

5. Leucine Transaminase, EC 2.6.1.42, 2.6.1.6, 2.6.1.67
   2-Oxoglutarate + L-leucine <=> 4-methyl-2-oxopentanoate + L-glutamate  (cytosol)
   Genes: 411462.6.942_18.peg

6. (2R,3S)-3-methylmalate:NAD+ oxidoreductase
   D-erythro-3-Methylmalate + NAD+ => 2-Oxobutanoate + CO2 + NADH  (cytosol)
   Genes: 411462.6.650.peg

7. (S)-2-Aceto-2-hydroxybutanoate pyruvate-lyase (carboxylating), EC 2.2.1.6
   2-Oxobutanoate + Hydroxy ethyl Thiamin diphosphate <=> (S)-2-Aceto-2-hydroxybutanoate + Thiamine diphosphate  (cytosol)
   Genes: 411462.6.1427_7.peg or 411462.6.648_6.peg or 411462.6.943_7.peg or 411462.6.944_6.peg

8. (S)-2-Aceto-2-hydroxybutanoate isomerase, EC 1.1.1.86, 5.4.99.3
   (S)-2-Aceto-2-hydroxybutanoate <=> (R)-3-Hydroxy-3-methyl-2-oxopentanoate  (cytosol)
   Genes: 411462.6.peg.1426

9. (R)-2,3-Dihydroxy-3-methylpentanoate:NADP+ oxidoreductase, EC 1.1.1.86
   (R)-2,3-Dihydroxy-3-methylpentanoate + NADP+ <=> (R)-3-Hydroxy-3-methyl-2-oxopentanoate + H+ + NADPH  (cytosol)
   Genes: 411462.6.peg.1426

10. ketol-acid reductoisomerase (2-Acetolactate), EC 1.1.1.86
   (S)-2-Aceto-2-hydroxybutanoate + H+ + NADPH <=> (R)-2,3-Dihydroxy-3-methylpentanoate + NADP+  (cytosol)
   Genes: 411462.6.1426.peg

11. Dihydroxy-acid dehydratase (2,3-dihydroxy-3-methylpentanoate), EC 4.2.1.9
   (R)-2,3-Dihydroxy-3-methylpentanoate => 3-methyl-2-oxopentanoate + H2O  (cytosol)
   Genes: 411462.6.649.peg

12. pyruvatethiamin diphosphate acetaldehydetransferase, EC 2.2.1.6
   H+ + Pyruvate + Thiamine diphosphate => CO2 + Hydroxy ethyl Thiamin diphosphate  (cytosol)
   Genes: (411462.6.peg.1427 and 411462.6.peg.648) or (411462.6.peg.943 and 411462.6.peg.944)

13. 2-Acetolactate pyruvate-lyase (carboxylating), EC 2.2.1.6
   (S)-2-Acetolactate + Thiamine diphosphate <=> Hydroxy ethyl Thiamin diphosphate + Pyruvate  (cytosol)
   Genes: 411462.6.1427_7.peg or 411462.6.648_6.peg or 411462.6.943_7.peg or 411462.6.944_6.peg

14. 3-isopropylmalate dehydrogenase (EC 1.1.1.85)
   3-Carboxy-2-hydroxy-4-methylpentanoate + NAD+ <=> 3-Carboxy-4-methyl-2-oxopentanoate + H+ + NADH  (cytosol)
   Genes: 411462.6.650.peg

15. 2-Oxo-4-methyl-3-carboxypentanoate decarboxylation, EC 1.1.1.85
   3-Carboxy-4-methyl-2-oxopentanoate + H+ => 4-methyl-2-oxopentanoate + CO2  (cytosol)

16. 3-isopropylmalate dehydratase, EC 4.2.1.33
   3-Carboxy-2-hydroxy-4-methylpentanoate <=> 2-Isopropylmaleate + H2O  (cytosol)
   Genes: 411462.6.255_16.peg or 411462.6.256_15.peg

17. 2-isopropylmalate hydratase, EC 4.2.1.33
   2-Isopropylmaleate + H2O <=> 3-Carboxy-3-hydroxy-4-methylpentanoate  (cytosol)
   Genes: 411462.6.255_16.peg or 411462.6.256_15.peg

18. ketol-acid reductoisomerase (2,3-dihydroxy-3-methylbutanoate), EC 1.1.1.86
   (R)-2,3-Dihydroxy-3-methylbutanoate + NADP+ <=> (S)-2-Acetolactate + H+ + NADPH  (cytosol)
   Genes: 411462.6.1426.peg

19. (S)-2-Acetolactate isomerase, EC 5.4.99.3, 1.1.1.86
   (S)-2-Acetolactate <=> 2-Oxo-3-hydroxyisovalerate  (cytosol)
   Genes: 411462.6.1426.peg

20. ketol-acid reductoisomerase (2,3-dihydroxy-3-methylbutanoate), EC 1.1.1.86
   (R)-2,3-Dihydroxy-3-methylbutanoate + NADP+ <=> 2-Oxo-3-hydroxyisovalerate + H+ + NADPH  (cytosol)
   Genes: 411462.6.1426.peg

21. Methylmalonyl Coenzyme A Decarboxylase, EC 4.1.1.9
   H+ + (S)-methylmalonyl-CoA(5-) => CO2 + Propanoyl-CoA  (cytosol)
   Genes: 411462.6.peg.1192

22. methylmalonate-semialdehyde dehydrogenase (malonic semialdehyde), EC 1.2.1.27
   CoA + 3-oxopropanoate + NAD+ => Acetyl-CoA + CO2 + NADH  (cytosol)

Genes: 411462.6.peg.1426, 411462.6.1185.peg, 411462.6.1427_7.peg, 411462.6.648_6.peg, 411462.6.943_7.peg, 411462.6.944_6.peg, 411462.6.peg.1427, 411462.6.peg.648, 411462.6.peg.943, 411462.6.peg.944, 411462.6.1426.peg, 411462.6.649.peg, 411462.6.942_18.peg, 411462.6.650.peg, 411462.6.255_16.peg, 411462.6.256_15.peg, 411462.6.peg.1192

Subsystem: Valine, leucine, and isoleucine metabolism